One subsystem of 2702.458 (emmamglass/bacterialvaginosis_interactions), a genome-scale metabolic model of Gardnerella vaginalis: 9 reactions and 6 genes.
The model file names no subsystems; reactions are grouped by the subsystem or pathway that their identifiers have in BiGG, VMH, KEGG or MetaCyc, so a group may be only a fragment of its pathway.
The model names genes by KEGG entries, such as gvg:HMPREF0421_21152. These are probably homologs, not this organism's own genes.

1. Atp:(R)-5-Diphosphomevalonate Carboxy-Lyase (Adding Atp; Isopentenyl-Diphosphate-Forming), EC 4.1.1.33
   5-diphosphomevalonate + ATP => Isopentenyldiphosphate + ADP + Phosphate + CO2  (cytosol)
   Genes: gvg:HMPREF0421_21152

2. (2E,6E)-farnesyl diphosphate synthase, EC 2.5.1.10
   Isopentenyldiphosphate + Geranyldiphosphate => Farnesyldiphosphate + PPi + H+  (cytosol)
   Genes: gvh:HMPREF9231_0947

3. Trans,Trans-Farnesyl-Diphosphate:Isopentenyl-Diphosphate Farnesyltranstransferase, EC 2.5.1.29
   Isopentenyldiphosphate + Farnesyldiphosphate => Geranylgeranyl diphosphate + PPi + H+  (cytosol)
   Genes: gvh:HMPREF9231_0947

4. (2E,6E)-farnesyl diphosphate synthetase, EC 2.5.1.1
   DMAPP + Isopentenyldiphosphate => PPi + H+ + Geranyldiphosphate  (cytosol)
   Genes: gvh:HMPREF9231_0947

5. Isopentenylpyrophosphate Isomerase, EC 5.3.3.2
   Isopentenyldiphosphate <=> DMAPP  (cytosol)
   Genes: gvg:HMPREF0421_21151

6. Di-Trans,Poly-Cis-Decaprenyl-Diphosphate:Isopentenyl-Diphosphate, EC 2.5.1.31
   trans,trans,cis-Geranylgeranyl diphosphate + 7 Isopentenyldiphosphate => Bactoprenyl diphosphate + 7 PPi + 7 H+  (cytosol)
   Genes: gvg:HMPREF0421_20508

7. Hydroxymethylglutaryl-Coa Reductase, EC 1.1.1.88
   Mevalonic acid + 2 NAD + CoA <=> HMG-CoA + 2 NADH + 2 H+  (cytosol)
   Genes: gvh:HMPREF9231_0431

8. (E)-4-hydroxy-3-methylbut-2-en-1-yl diphosphate reductase, EC 1.17.1.2
   1-Hydroxy-2-methyl-2-butenyl 4-diphosphate + NADH + H+ => H2O + NAD + DMAPP  (cytosol)
   Genes: tfr:BR63_04245

9. (E)-4-hydroxy-3-methylbut-2-en-1-yl diphosphate reductase, EC 1.17.1.2
   NADPH + H+ + 1-Hydroxy-2-methyl-2-butenyl 4-diphosphate => H2O + NADP + Isopentenyldiphosphate  (cytosol)
   Genes: tfr:BR63_04245

Subsystem: Terpenoid backbone biosynthesis